D-Amino acid metabolism - Rathayibacter toxicus 70137
KEGG pathway rtx00470
Organism: Rathayibacter toxicus 70137 (Prokaryotes > Bacteria > Actinomycetota > Rathayibacter)
Projected from a reference pathway through KEGG orthologs, so not all of it need apply to this organism.
Class: Metabolism > Metabolism of other amino acids

Reactions
  L-Alanine <=> D-Alanine (R00401, EC 5.1.1.1). Catalysed by alanine racemase: TI83_02930.
  D-Alanine => D-Alanyl-D-alanine. ATP + 2 D-Alanine <=> ADP + Orthophosphate + D-Alanyl-D-alanine (R01150, EC 6.3.2.4). Catalysed by D-alanine-D-alanine ligase: TI83_00970.
  D-Glutamine => D-Glutamate. D-Glutamine + H2O <=> D-Glutamate + Ammonia (R01579, EC 3.5.1.2). Catalysed by phosphoribosylformylglycinamidine synthase subunit PurQ / glutaminase: TI83_00220.
  D-Glutamate => UDP-N-acetylmuramoyl-L-alanyl-D-glutamate. ATP + UDP-N-acetylmuramoyl-L-alanine + D-Glutamate <=> ADP + Orthophosphate + UDP-N-acetylmuramoyl-L-alanyl-D-glutamate (R02783, EC 6.3.2.9). Catalysed by UDP-N-acetylmuramoylalanine--D-glutamate ligase: murD (TI83_04995).
  LL-2,6-Diaminoheptanedioate <=> meso-2,6-Diaminoheptanedioate (R02735, EC 5.1.1.7). Catalysed by diaminopimelate epimerase: TI83_04505.
  meso-2,6-Diaminoheptanedioate => L-Lysine. meso-2,6-Diaminoheptanedioate <=> L-Lysine + CO2 (R00451, EC 4.1.1.20). Catalysed by diaminopimelate decarboxylase: TI83_08025, TI83_05485.
